One subsystem of AGORA2 Helicobacter pylori Shi417, a genome-scale metabolic model of Helicobacter pylori Shi417, version 2.01: 13 reactions and 17 genes.
Reactions are grouped by the subsystem they have in other AGORA2 strains.

1. Lysine biosynthesis AAA pathway 2/AcetylCoA to Lysine
   N2-Acetyl-L-aminoadipyl-delta-phosphate + Nicotinamide adenine dinucleotide phosphate - reduced → N2-Acetyl-L-aminoadipate semialdehyde + Nicotinamide adenine dinucleotide phosphate + hydrogenphosphate  (cytoplasm)
   Genes: HPSH417_RS05755 or WP_000860954.1
   MetaNetX MNXR22677

2. N2-(D-1-carboxylethyl)-L-lysine:NADP+ oxidoreductase (L-lysine-forming)
   Water + Lysopine + Nicotinamide adenine dinucleotide phosphate ⇌ proton + L-lysine + Nicotinamide adenine dinucleotide phosphate - reduced + Pyruvate  (cytoplasm)
   Genes: HPSH417_RS05450 or WP_000404481.1

3. lysine decarboxylase, EC 4.1.1.18
   proton + L-lysine → 1,5-Diaminopentane + Carbon dioxide  (cytoplasm)
   Genes: WP_001158612.1 or HPSH417_RS04805
   MetaNetX MNXR3346

4. 4-hydroxy-tetrahydrodipicolinate synthase
   L-Aspartate 4-semialdehyde + Pyruvate ⇌ 4-hydroxy-tetrahydrodipicolinate + Water + proton  (cytoplasm)
   Genes: 1163739.3.438.peg

5. 4-hydroxy-tetrahydrodipicolinate reductase
   4-hydroxy-tetrahydrodipicolinate + proton + Nicotinamide adenine dinucleotide - reduced ⇌ Water + Nicotinamide adenine dinucleotide + 2,3,4,5-Tetrahydrodipicolinate  (cytoplasm)
   Genes: 1163739.3.494.peg

6. tetrahydrodipicolinate succinylase, EC 2.3.1.117
   Water + Succinyl-CoA + 2,3,4,5-Tetrahydrodipicolinate → Coenzyme A + N-Succinyl-2-L-amino-6-oxoheptanedioate  (cytoplasm)
   Genes: 1163739.3.613.peg
   MetaNetX MNXR5036

7. succinyldiaminopimelate transaminase, EC 2.6.1.17
   2-Oxoglutarate + N-Succinyl-LL-2,6-diaminoheptanedioate ⇌ L-glutamate + N-Succinyl-2-L-amino-6-oxoheptanedioate  (cytoplasm)
   Genes: 1163739.3.611_9.peg
   MetaNetX MNXR32377

8. N6-(L-1,3-Dicarboxypropyl)-L-lysine:NAD+ oxidoreductase
   Water + Nicotinamide adenine dinucleotide + L-saccharopinate(1-) ⇌ L-allysine + L-glutamate + proton + Nicotinamide adenine dinucleotide - reduced  (cytoplasm)
   Genes: WP_014534324.1
   MetaNetX MNXR70279

9. N-acetyl-L,L-diaminopimelate deacetylase, EC 3.5.1.47
   Water + N6-Acetyl-LL-2,6-diaminoheptanedioate ⇌ LL-2,6-Diaminoheptanedioate + Acetate  (cytoplasm)
   Genes: 1163739.3.550_17.peg
   MetaNetX MNXR6536

10. diaminopimelate epimerase, EC 5.1.1.7
   LL-2,6-Diaminoheptanedioate ⇌ meso-2,6-Diaminoheptanedioate  (cytoplasm)
   Genes: HPSH417_RS02665 or WP_000232485.1
   MetaNetX MNXR1432

11. diaminopimelate decarboxylase, EC 4.1.1.20
   meso-2,6-Diaminoheptanedioate + proton → Carbon dioxide + L-lysine  (cytoplasm)
   Genes: 1163739.3.434_21.peg
   MetaNetX MNXR1430

12. succinyl-diaminopimelate desuccinylase, EC 3.5.1.18
   Water + N-Succinyl-LL-2,6-diaminoheptanedioate → LL-2,6-Diaminoheptanedioate + Succinate  (cytoplasm)
   Genes: 1163739.3.215.peg
   MetaNetX MNXR4792

13. rxn01421
   2-oxoadipate(2-) + Nicotinamide adenine dinucleotide + Ammonium ⇌ 2-aminomuconate(2-) + Water + proton + Nicotinamide adenine dinucleotide - reduced  (cytoplasm)
   Genes: WP_001169348.1

Subsystem: Lysine metabolism